Pyruvate metabolism in Lactobacillus delbrueckii subsp. bulgaricus
Subsystem of Lactobacillus delbrueckii subsp. bulgaricus strain LBB.B5 (Tjmoutinho/Lactobacillus), a genome-scale metabolic model of Lactobacillus delbrueckii subsp. bulgaricus. It holds 7 reactions and 17 genes.
The model file names no subsystems; reactions are grouped by the subsystem or pathway that their identifiers have in BiGG, VMH, KEGG or MetaCyc, so a group may be only a fragment of its pathway.

- 2 Cytochrome c3+ + D-Lactate <=> Pyruvate + 2 H+ + 2 Cytochrome c2+ in the cytosol. (R)-Lactate:ferricytochrome-c 2-oxidoreductase (EC 1.1.2.4), encoded by 1585_._21_._peg_._1670 or 1585_._21_._peg_._1808 or 1585_._21_._peg_._1823.
- O2 + Phosphate + Pyruvate + H+ => CO2 + H2O2 + Acetylphosphate in the cytosol. Pyruvate:oxygen 2-oxidoreductase (phosphorylating) (EC 1.2.3.3), encoded by 1585_._21_._peg_._1675 or 1585_._21_._peg_._1762 or 1585_._21_._peg_._1828 or 1585_._21_._peg_._1894 or 1585_._21_._peg_._927.
- H2O + ATP + Pyruvate => Phosphate + AMP + Phosphoenolpyruvate + 3 H+ in the cytosol. ATP:pyruvate,water phosphotransferase (EC 2.7.9.2), encoded by 1585_._21_._peg_._1540 or 1585_._21_._peg_._1541 or 1585_._21_._peg_._1542 or 1585_._21_._peg_._1543 or 1585_._21_._peg_._1544.
- Phosphate + Oxaloacetate + H+ <=> H2O + CO2 + Phosphoenolpyruvate in the cytosol. phosphate:oxaloacetate carboxy-lyase (adding phosphate;phosphoenolpyruvate-forming) (EC 4.1.1.31), encoded by 1585_._21_._peg_._15.
- NAD + D-Lactate <=> NADH + Pyruvate + H+ in the cytosol. (R)-Lactate:NAD+ oxidoreductase (EC 1.1.1.28), encoded by (1585_._21_._peg_._1670 or 1585_._21_._peg_._1808 or 1585_._21_._peg_._1823) or (1585_._21_._peg_._1670 or 1585_._21_._peg_._1808 or 1585_._21_._peg_._1823).
- 2 Cytochrome c3+ + L-Lactate <=> Pyruvate + 2 H+ + 2 Cytochrome c2+ in the cytosol. (S)-Lactate:ferricytochrome-c 2-oxidoreductase (EC 1.1.2.3), encoded by 1585_._21_._peg_._1527 or 1585_._21_._peg_._738.
- Oxaloacetate + H+ => CO2 + Pyruvate in the cytosol. oxaloacetate carboxy-lyase (pyruvate-forming) (EC 1.1.1.38, 1.1.1.40, 4.1.1.112), encoded by 1585_._21_._peg_._1883.

Genes: 1585_._21_._peg_._1675, 1585_._21_._peg_._1762, 1585_._21_._peg_._1828, 1585_._21_._peg_._1894, 1585_._21_._peg_._927, 1585_._21_._peg_._1670, 1585_._21_._peg_._1808, 1585_._21_._peg_._1823, 1585_._21_._peg_._1540, 1585_._21_._peg_._1541, 1585_._21_._peg_._1542, 1585_._21_._peg_._1543, 1585_._21_._peg_._1544, 1585_._21_._peg_._15, 1585_._21_._peg_._1883, 1585_._21_._peg_._1527, 1585_._21_._peg_._738